Pathway: Carbon metabolism - Pseudomonas qingdaonensis
KEGG pathway pqi01200
Organism: Pseudomonas qingdaonensis (Prokaryotes > Bacteria > other Gammaproteobacteria > Pseudomonas)
Projected from a reference pathway through KEGG orthologs, so not all of it need apply to this organism.
Only part of this genome's gene assignments is listed here.
Class: Pathway map

Carbon metabolism is the most basic aspect of life. This map presents an overall view of central carbon metabolism, where the number of carbons is shown for each compound denoted by a circle, excluding a cofactor (CoA, CoM, THF, or THMPT) that is replaced by an asterisk. The map contains carbon utilization pathways of glycolysis (map00010), pentose phosphate pathway (map00030), and citrate cycle (map00020), and six known carbon fixation pathways (map00710 and map00720) as well as some pathways of methane metabolism (map00680). The six carbon fixation pathways are: (1) reductive pentose phosphate cycle (Calvin cycle) in plants and cyanobacteria that perform oxygenic photosynthesis, (2) reductive citrate cycle in photosynthetic green sulfur bacteria and some chemolithoautotrophs, (3) 3-hydroxypropionate bi-cycle in photosynthetic green nonsulfur bacteria, two variants of 4-hydroxybutyrate pathways in Crenarchaeota called (4) hydroxypropionate-hydroxybutyrate cycle and (5) dicarboxylate-hydroxybutyrate cycle, and (6) reductive acetyl-CoA pathway in methanogenic bacteria.

Pentose phosphate pathway (Pentose phosphate cycle) (module M00004, complete in this genome):
1. beta-D-Glucose 6-phosphate => D-Glucono-1,5-lactone 6-phosphate. beta-D-Glucose 6-phosphate + NADP+ <=> D-Glucono-1,5-lactone 6-phosphate + NADPH + H+ (R02736, EC 1.1.1.363, 1.1.1.49). Catalysed by glucose-6-phosphate 1-dehydrogenase: zwf (KH389_05335), KH389_15410, KH389_26880. Alternatively: beta-D-Glucose 6-phosphate + NAD+ <=> D-Glucono-1,5-lactone 6-phosphate + NADH + H+ (R10907, EC 1.1.1.363). Catalysed by glucose-6-phosphate 1-dehydrogenase: zwf, KH389_15410, KH389_26880.
2. D-Glucono-1,5-lactone 6-phosphate => 6-Phospho-D-gluconate. D-Glucono-1,5-lactone 6-phosphate + H2O <=> 6-Phospho-D-gluconate (R02035, EC 3.1.1.31). Catalysed by 6-phosphogluconolactonase: pgl (KH389_05340).
3. 6-Phospho-D-gluconate => D-Ribulose 5-phosphate. 6-Phospho-D-gluconate + NADP+ <=> D-Ribulose 5-phosphate + CO2 + NADPH + H+ (R01528, EC 1.1.1.44). Catalysed by 6-phosphogluconate dehydrogenase: gnd (KH389_15415). Alternatively: 6-Phospho-D-gluconate + NAD+ <=> D-Ribulose 5-phosphate + CO2 + NADH + H+ (R10221, EC 1.1.1.343). Catalysed by 6-phosphogluconate dehydrogenase: gnd.
4. D-Ribulose 5-phosphate <=> D-Xylulose 5-phosphate (R01529, EC 5.1.3.1). Catalysed by ribulose-phosphate 3-epimerase: rpe (KH389_15315), rpe (KH389_24535).
5. From the product of step 3: D-Ribulose 5-phosphate <=> D-Ribose 5-phosphate. D-Ribose 5-phosphate <=> D-Ribulose 5-phosphate (R01056, EC 5.3.1.6). Catalysed by ribose 5-phosphate isomerase A: rpiA (KH389_25680).
6. D-Ribose 5-phosphate + D-Xylulose 5-phosphate <=> Sedoheptulose 7-phosphate + D-Glyceraldehyde 3-phosphate. Sedoheptulose 7-phosphate + D-Glyceraldehyde 3-phosphate <=> D-Ribose 5-phosphate + D-Xylulose 5-phosphate (R01641, EC 2.2.1.1). Catalysed by transketolase: tkt (KH389_02100).
7. Sedoheptulose 7-phosphate + D-Glyceraldehyde 3-phosphate <=> D-Erythrose 4-phosphate + D-Fructose 6-phosphate (R08575, EC 2.2.1.2). Catalysed by transaldolase: tal (KH389_18395).
8. D-Erythrose 4-phosphate + D-Xylulose 5-phosphate <=> D-Fructose 6-phosphate + D-Glyceraldehyde 3-phosphate. D-Fructose 6-phosphate + D-Glyceraldehyde 3-phosphate <=> D-Erythrose 4-phosphate + D-Xylulose 5-phosphate (R01067, EC 2.2.1.1). Catalysed by transketolase: tkt.
9. D-Fructose 6-phosphate <=> alpha-D-Glucose 6-phosphate. alpha-D-Glucose 6-phosphate <=> D-Fructose 6-phosphate (R13199, EC 5.3.1.9). Catalysed by glucose-6-phosphate isomerase: pgi (KH389_23085).
10. alpha-D-Glucose 6-phosphate <=> beta-D-Glucose 6-phosphate (R02739, EC 5.3.1.9). Catalysed by glucose-6-phosphate isomerase: pgi.

Citrate cycle (TCA cycle, Krebs cycle) (module M00009, complete in this genome):
1. Acetyl-CoA + Oxaloacetate <=> Citrate. Citrate + CoA <=> Acetyl-CoA + H2O + Oxaloacetate (R00351, EC 2.3.3.1, 2.3.3.5). Catalysed by citrate synthase: gltA (KH389_09300); 2-methylcitrate synthase: prpC (KH389_09660).
2. Citrate => Isocitrate. Citrate <=> cis-Aconitate + H2O (R01325, EC 4.2.1.3). Catalysed by aconitate hydratase: acnA (KH389_18690); aconitate hydratase 2 / 2-methylisocitrate dehydratase: acnB (KH389_09680). Then: Isocitrate <=> cis-Aconitate + H2O (R01900, EC 4.2.1.3). Catalysed by aconitate hydratase: acnA; aconitate hydratase 2 / 2-methylisocitrate dehydratase: acnB. Alternatively: Citrate <=> Isocitrate (R01324, EC 4.2.1.3). Catalysed by aconitate hydratase: acnA; aconitate hydratase 2 / 2-methylisocitrate dehydratase: acnB.
3. Isocitrate => 2-Oxoglutarate. Isocitrate + NADP+ <=> Oxalosuccinate + NADPH + H+ (R01899, EC 1.1.1.42). Catalysed by isocitrate dehydrogenase: icd (KH389_16460), KH389_16465. Then: Oxalosuccinate <=> 2-Oxoglutarate + CO2 (R00268, EC 1.1.1.42). Catalysed by isocitrate dehydrogenase: icd, KH389_16465. Alternatively: Isocitrate + NADP+ <=> 2-Oxoglutarate + CO2 + NADPH + H+ (R00267, EC 1.1.1.42). Catalysed by isocitrate dehydrogenase: icd, KH389_16465.
4. 2-Oxoglutarate + Enzyme N6-(lipoyl)lysine => [Dihydrolipoyllysine-residue succinyltransferase] S-succinyldihydrolipoyllysine. 2-Oxoglutarate + Thiamin diphosphate <=> 3-Carboxy-1-hydroxypropyl-ThPP + CO2 (R00621, EC 1.2.4.2). Catalysed by 2-oxoglutarate dehydrogenase E1 component: KH389_09325. Then: 3-Carboxy-1-hydroxypropyl-ThPP + Enzyme N6-(lipoyl)lysine <=> [Dihydrolipoyllysine-residue succinyltransferase] S-succinyldihydrolipoyllysine + Thiamin diphosphate (R03316, EC 1.2.4.2). Catalysed by 2-oxoglutarate dehydrogenase E1 component: KH389_09325. Alternatively: 2-Oxoglutarate + Enzyme N6-(lipoyl)lysine <=> [Dihydrolipoyllysine-residue succinyltransferase] S-succinyldihydrolipoyllysine + CO2 (R01700, EC 1.2.4.2). Catalysed by 2-oxoglutarate dehydrogenase E1 component: KH389_09325.
5. [Dihydrolipoyllysine-residue succinyltransferase] S-succinyldihydrolipoyllysine => Succinyl-CoA + Enzyme N6-(dihydrolipoyl)lysine. Succinyl-CoA + Enzyme N6-(dihydrolipoyl)lysine <=> CoA + [Dihydrolipoyllysine-residue succinyltransferase] S-succinyldihydrolipoyllysine (R02570, EC 2.3.1.61). Catalysed by 2-oxoglutarate dehydrogenase E2 component (dihydrolipoamide succinyltransferase): odhB (KH389_09330).
6. Enzyme N6-(dihydrolipoyl)lysine => Enzyme N6-(lipoyl)lysine. Enzyme N6-(dihydrolipoyl)lysine + NAD+ <=> Enzyme N6-(lipoyl)lysine + NADH + H+ (R07618, EC 1.8.1.4). Catalysed by dihydrolipoyl dehydrogenase: lpdA (KH389_08205), lpdA (KH389_09335), lpdA (KH389_26975).
7. Succinyl-CoA <=> Succinate. ATP + Succinate + CoA <=> ADP + Orthophosphate + Succinyl-CoA (R00405, EC 6.2.1.5). Catalysed by succinyl-CoA synthetase alpha subunit: sucD (KH389_09345); succinyl-CoA synthetase beta subunit: sucC (KH389_09340). Alternatively: Succinyl-CoA + Acetate <=> Acetyl-CoA + Succinate (R10343, EC 2.8.3.18). Catalysed by succinyl-CoA:acetate CoA-transferase: KH389_00545.
8. Succinate <=> Fumarate. Quinone + Succinate <=> Hydroquinone + Fumarate (R02164, EC 1.3.5.1). Catalysed by succinate dehydrogenase flavoprotein subunit: KH389_09315; succinate dehydrogenase iron-sulfur subunit: KH389_09320; succinate dehydrogenase cytochrome b subunit: sdhC (KH389_09305); succinate dehydrogenase membrane anchor subunit: sdhD (KH389_09310).
9. Fumarate <=> (S)-Malate. (S)-Malate <=> Fumarate + H2O (R01082, EC 4.2.1.2). Catalysed by fumarate hydratase, class I: KH389_21740; fumarate hydratase, class II: KH389_04995, KH389_19945.
10. (S)-Malate => Oxaloacetate. (S)-Malate + Quinone <=> Oxaloacetate + Hydroquinone (R00361, EC 1.1.5.4). Catalysed by malate dehydrogenase (quinone): mqo (KH389_04040), mqo (KH389_11415), mqo (KH389_18650).

Methylcitrate cycle (module M00982, complete in this genome):
1. Oxaloacetate + Propanoyl-CoA <=> 2-Methylcitrate. 2-Methylcitrate + CoA <=> Propanoyl-CoA + Oxaloacetate + H2O (R00931, EC 2.3.3.5). Catalysed by 2-methylcitrate synthase: prpC.
2. 2-Methylcitrate => 2-Methyl-trans-aconitate. 2-Methylcitrate <=> 2-Methyl-trans-aconitate + H2O (R11263, EC 4.2.1.117). Catalysed by 2-methylcitrate dehydratase (2-methyl-trans-aconitate forming): acnD (KH389_09665).
3. 2-Methyl-trans-aconitate <=> (Z)-But-2-ene-1,2,3-tricarboxylate (R11264, EC 5.3.3.-). Catalysed by 2-methylaconitate isomerase: prpF (KH389_09670).
Alternative to steps 2-3: 2-Methylcitrate => (Z)-But-2-ene-1,2,3-tricarboxylate. 2-Methylcitrate <=> (Z)-But-2-ene-1,2,3-tricarboxylate + H2O (R04424, EC 4.2.1.79). Catalysed by 2-methylcitrate dehydratase: prpD (KH389_09675).
4. (Z)-But-2-ene-1,2,3-tricarboxylate <=> (2S,3R)-3-Hydroxybutane-1,2,3-tricarboxylate. (2S,3R)-3-Hydroxybutane-1,2,3-tricarboxylate <=> (Z)-But-2-ene-1,2,3-tricarboxylate + H2O (R04425, EC 4.2.1.99). Catalysed by aconitate hydratase 2 / 2-methylisocitrate dehydratase: acnB; aconitate hydratase A / 2-methylisocitrate dehydratase: acnA.
5. (2S,3R)-3-Hydroxybutane-1,2,3-tricarboxylate <=> Succinate. (2S,3R)-3-Hydroxybutane-1,2,3-tricarboxylate <=> Pyruvate + Succinate (R00409, EC 4.1.3.30). Catalysed by isocitrate/methylisocitrate lyase: aceA (KH389_16505); methylisocitrate lyase: prpB (KH389_09655).
6. Succinate <=> Fumarate. Reaction R02164 (KH389_09315, KH389_09320, sdhC, sdhD), as in step 8 of module M00009.
7. Fumarate <=> (S)-Malate. Reaction R01082 (KH389_21740, KH389_04995, KH389_19945), as in step 9 of module M00009.
8. (S)-Malate => Oxaloacetate. Reaction R00361 (mqo), as in step 10 of module M00009.

Glycolysis, core module involving three-carbon compounds (module M00002, complete in this genome):
1. Glycerone phosphate <=> D-Glyceraldehyde 3-phosphate. D-Glyceraldehyde 3-phosphate <=> Glycerone phosphate (R01015, EC 5.3.1.1). Catalysed by triosephosphate isomerase (TIM): tpiA (KH389_23170).
2. D-Glyceraldehyde 3-phosphate <=> 3-Phospho-D-glyceroyl phosphate. D-Glyceraldehyde 3-phosphate + Orthophosphate + NAD+ <=> 3-Phospho-D-glyceroyl phosphate + NADH + H+ (R01061, EC 1.2.1.12). Catalysed by glyceraldehyde 3-phosphate dehydrogenase (phosphorylating): gap (KH389_05275), KH389_18490.
3. 3-Phospho-D-glyceroyl phosphate <=> 3-Phospho-D-glycerate. ATP + 3-Phospho-D-glycerate <=> ADP + 3-Phospho-D-glyceroyl phosphate (R01512, EC 2.7.2.3). Catalysed by phosphoglycerate kinase: KH389_02110.
4. 3-Phospho-D-glycerate <=> 2-Phospho-D-glycerate. 2-Phospho-D-glycerate <=> 3-Phospho-D-glycerate (R01518, EC 5.4.2.12). Catalysed by 2,3-bisphosphoglycerate-independent phosphoglycerate mutase: gpmI (KH389_01640).
5. 2-Phospho-D-glycerate <=> Phosphoenolpyruvate. 2-Phospho-D-glycerate <=> Phosphoenolpyruvate + H2O (R00658, EC 4.2.1.11). Catalysed by enolase 1/2/3: eno (KH389_06040).
6. Phosphoenolpyruvate => Pyruvate. ATP + Pyruvate <=> ADP + Phosphoenolpyruvate (R00200, EC 2.7.1.40). Catalysed by pyruvate kinase: pyk (KH389_08725), pyk (KH389_21725).

Entner-Doudoroff pathway, glucose-6P => glyceraldehyde-3P + pyruvate (module M00008, complete in this genome):
1. beta-D-Glucose 6-phosphate => D-Glucono-1,5-lactone 6-phosphate. Reaction R02736 (zwf, KH389_15410, KH389_26880), as in step 1 of module M00004.
2. D-Glucono-1,5-lactone 6-phosphate => 6-Phospho-D-gluconate. Reaction R02035 (pgl), as in step 2 of module M00004.
3. 6-Phospho-D-gluconate => 2-Dehydro-3-deoxy-6-phospho-D-gluconate. 6-Phospho-D-gluconate <=> 2-Dehydro-3-deoxy-6-phospho-D-gluconate + H2O (R02036, EC 4.2.1.12). Catalysed by phosphogluconate dehydratase: edd (KH389_05280).
4. 2-Dehydro-3-deoxy-6-phospho-D-gluconate <=> D-Glyceraldehyde 3-phosphate + Pyruvate (R05605, EC 4.1.2.14). Catalysed by 2-dehydro-3-deoxyphosphogluconate aldolase / (4S)-4-hydroxy-2-oxoglutarate aldolase: KH389_05345.

Glycine cleavage system (module M00621, complete in this genome):
1. Glycine + Lipoylprotein <=> [Protein]-S8-aminomethyldihydrolipoyllysine + CO2 (R03425, EC 1.4.4.2). Catalysed by glycine cleavage system P protein (glycine dehydrogenase): gcvP (KH389_05200).
2. [Protein]-S8-aminomethyldihydrolipoyllysine + Tetrahydrofolate <=> Dihydrolipoylprotein + 5,10-Methylenetetrahydrofolate + Ammonia (R04125, EC 2.1.2.10). Catalysed by glycine cleavage system T protein (aminomethyltransferase): gcvT (KH389_05190), gcvT (KH389_25850).
3. Dihydrolipoylprotein => Lipoylprotein. Dihydrolipoylprotein + NAD+ <=> Lipoylprotein + NADH + H+ (R03815, EC 1.8.1.4). Catalysed by dihydrolipoyl dehydrogenase: lpdA.
4. From the substrate of step 2: Glycine + Tetrahydrofolate => Ammonia + 5,10-Methylenetetrahydrofolate. Glycine + Tetrahydrofolate + NAD+ <=> 5,10-Methylenetetrahydrofolate + Ammonia + CO2 + NADH + H+ (R01221, EC 1.4.1.27). Catalysed by glycine cleavage system P protein (glycine dehydrogenase): gcvP; dihydrolipoyl dehydrogenase: lpdA; glycine cleavage system T protein (aminomethyltransferase): gcvT; glycine cleavage system H protein: gcvH (KH389_05205), gcvH (KH389_25845).

Serine biosynthesis, glycerate-3P => serine (module M00020, complete in this genome):
1. 3-Phospho-D-glycerate => 3-Phosphonooxypyruvate. 3-Phospho-D-glycerate + NAD+ <=> 3-Phosphonooxypyruvate + NADH + H+ (R01513, EC 1.1.1.95). Catalysed by D-3-phosphoglycerate dehydrogenase / 2-oxoglutarate reductase: serA (KH389_25705).
2. 3-Phosphonooxypyruvate => O-Phospho-L-serine. O-Phospho-L-serine + 2-Oxoglutarate <=> 3-Phosphonooxypyruvate + L-Glutamate (R04173, EC 2.6.1.52). Catalysed by phosphoserine aminotransferase: serC (KH389_19875).
3. O-Phospho-L-serine => L-Serine. O-Phospho-L-serine + H2O <=> L-Serine + Orthophosphate (R00582, EC 3.1.3.3). Catalysed by phosphoserine phosphatase: serB (KH389_02355); phosphoserine / homoserine phosphotransferase: thrH (KH389_09625).

Cysteine biosynthesis, serine => cysteine (module M00021, complete in this genome):
1. L-Serine => O-Acetyl-L-serine. L-Serine + Acetyl-CoA <=> O-Acetyl-L-serine + CoA (R00586, EC 2.3.1.30). Catalysed by serine O-acetyltransferase: KH389_00980, cysE (KH389_04645).
2. O-Acetyl-L-serine + Hydrogen sulfide => L-Cysteine. O-Acetyl-L-serine + Hydrogen sulfide <=> L-Cysteine + Acetate (R00897, EC 2.5.1.47). Catalysed by cysteine synthase: cysK (KH389_07590), KH389_17345.

Reductive pentose phosphate cycle (Calvin cycle) (module M00165, partly present):
1. CO2 + D-Ribulose 1,5-bisphosphate => 3-Phospho-D-glycerate. Reaction R00024.
2. 3-Phospho-D-glycerate <=> 3-Phospho-D-glyceroyl phosphate. Reaction R01512 (KH389_02110), as in step 3 of module M00002.
3. 3-Phospho-D-glyceroyl phosphate <=> D-Glyceraldehyde 3-phosphate. Reaction R01061 (gap, KH389_18490), as in step 2 of module M00002.
4. D-Glyceraldehyde 3-phosphate <=> Glycerone phosphate. Reaction R01015 (tpiA), as in step 1 of module M00002.
5. D-Glyceraldehyde 3-phosphate + Glycerone phosphate <=> D-Fructose 1,6-bisphosphate. D-Fructose 1,6-bisphosphate <=> Glycerone phosphate + D-Glyceraldehyde 3-phosphate (R01068, EC 4.1.2.13). Catalysed by fructose-bisphosphate aldolase, class II: fba (KH389_02125).
6. D-Fructose 1,6-bisphosphate => D-Fructose 6-phosphate. D-Fructose 1,6-bisphosphate + H2O <=> D-Fructose 6-phosphate + Orthophosphate (R00762, EC 3.1.3.11). Catalysed by fructose-1,6-bisphosphatase I: KH389_01705.
7. D-Fructose 6-phosphate + D-Glyceraldehyde 3-phosphate <=> D-Erythrose 4-phosphate + D-Xylulose 5-phosphate. Reaction R01067 (tkt), as in step 8 of module M00004.
8. D-Erythrose 4-phosphate + Glycerone phosphate => Sedoheptulose 1,7-bisphosphate. Sedoheptulose 1,7-bisphosphate <=> Glycerone phosphate + D-Erythrose 4-phosphate (R01829, EC 4.1.2.13). Catalysed by fructose-bisphosphate aldolase, class II: fba.
9. From the product of step 7: D-Erythrose 4-phosphate + D-Fructose 6-phosphate <=> Sedoheptulose 7-phosphate + D-Glyceraldehyde 3-phosphate. Reaction R08575 (tal), as in step 7 of module M00004.
10. From the product of step 8: Sedoheptulose 1,7-bisphosphate => Sedoheptulose 7-phosphate. Reaction R01845.
11. Sedoheptulose 7-phosphate + D-Glyceraldehyde 3-phosphate <=> D-Ribose 5-phosphate + D-Xylulose 5-phosphate. Reaction R01641 (tkt), as in step 6 of module M00004.
12. D-Ribose 5-phosphate <=> D-Ribulose 5-phosphate. Reaction R01056 (rpiA), as in step 5 of module M00004.
13. From the product of step 11: D-Xylulose 5-phosphate <=> D-Ribulose 5-phosphate. Reaction R01529 (rpe), as in step 4 of module M00004.
14. D-Ribulose 5-phosphate => D-Ribulose 1,5-bisphosphate. Reaction R01523.

Formaldehyde assimilation, serine pathway (module M00346, partly present):
1. Glycine => L-Serine. 5,10-Methylenetetrahydrofolate + Glycine + H2O <=> Tetrahydrofolate + L-Serine (R00945, EC 2.1.2.1). Catalysed by glycine hydroxymethyltransferase: KH389_03500, KH389_25075.
2. L-Serine => Hydroxypyruvate. Reaction R00588.
3. Hydroxypyruvate => D-Glycerate. D-Glycerate + NAD+ <=> Hydroxypyruvate + NADH + H+ (R01388, EC 1.1.1.29). Catalysed by glycerate dehydrogenase: KH389_04100.
4. D-Glycerate => 2-Phospho-D-glycerate. D-Glycerate + ATP <=> 2-Phospho-D-glycerate + ADP (R08572, EC 2.7.1.165). Catalysed by glycerate 2-kinase: KH389_08730.
5. 2-Phospho-D-glycerate <=> Phosphoenolpyruvate. Reaction R00658 (eno), as in step 5 of module M00002.
6. Phosphoenolpyruvate => Oxaloacetate. Orthophosphate + Oxaloacetate <=> H2O + Phosphoenolpyruvate + CO2 (R00345, EC 4.1.1.31). Catalysed by phosphoenolpyruvate carboxylase: ppc (KH389_05785).
7. Oxaloacetate <=> (S)-Malate. Reaction R00342.
8. (S)-Malate => L-Malyl-CoA. Reaction R01256.
9. L-Malyl-CoA <=> Glyoxylate. Reaction R00473.
10. Glyoxylate => Glycine. Reaction R00588.

Glyoxylate cycle (module M00012, partly present):
1. Acetyl-CoA + Oxaloacetate <=> Citrate. Reaction R00351 (gltA, prpC), as in step 1 of module M00009.
2. Citrate => cis-Aconitate. Reaction R01325 (acnA, acnB), as in step 2 of module M00009.
3. cis-Aconitate => Isocitrate. Reaction R01900 (acnA, acnB), as in step 2 of module M00009.
4. Isocitrate => Glyoxylate. Isocitrate <=> Succinate + Glyoxylate (R00479, EC 4.1.3.1). Catalysed by isocitrate/methylisocitrate lyase: aceA.
5. Acetyl-CoA + Glyoxylate <=> (S)-Malate. (S)-Malate + CoA <=> Acetyl-CoA + H2O + Glyoxylate (R00472, EC 2.3.3.9). Catalysed by malate synthase: KH389_16990, KH389_24885.
6. (S)-Malate <=> Oxaloacetate. Reaction R00342.

Further reactions:
Acetyl-CoA => Malonyl-CoA. ATP + Acetyl-CoA + HCO3- <=> ADP + Orthophosphate + Malonyl-CoA (R00742, EC 6.4.1.2). Catalysed by acetyl-CoA carboxylase, biotin carboxylase subunit: accC (KH389_02885); acetyl-CoA carboxylase carboxyl transferase subunit alpha: KH389_06020; acetyl-CoA carboxylase carboxyl transferase subunit beta: accD (KH389_19115).
3-Hydroxypropionyl-CoA => Propenoyl-CoA. 3-Hydroxypropionyl-CoA <=> Propenoyl-CoA + H2O (R03045, EC 4.2.1.17). Catalysed by 3-hydroxyacyl-CoA dehydrogenase / enoyl-CoA hydratase / 3-hydroxybutyryl-CoA epimerase / enoyl-CoA isomerase: fadB (KH389_18565).
Crotonoyl-CoA <=> (S)-3-Hydroxybutanoyl-CoA. (S)-3-Hydroxybutanoyl-CoA <=> Crotonoyl-CoA + H2O (R03026, EC 4.2.1.17). Catalysed by 3-hydroxyacyl-CoA dehydrogenase / enoyl-CoA hydratase / 3-hydroxybutyryl-CoA epimerase / enoyl-CoA isomerase: fadB.
(S)-3-Hydroxybutanoyl-CoA <=> Acetoacetyl-CoA. (S)-3-Hydroxybutanoyl-CoA + NAD+ <=> Acetoacetyl-CoA + NADH + H+ (R01975, EC 1.1.1.35). Catalysed by 3-hydroxyacyl-CoA dehydrogenase / enoyl-CoA hydratase / 3-hydroxybutyryl-CoA epimerase / enoyl-CoA isomerase: fadB.
Acetoacetyl-CoA <=> Acetyl-CoA. 2 Acetyl-CoA <=> CoA + Acetoacetyl-CoA (R00238, EC 2.3.1.9). Catalysed by acetyl-CoA C-acetyltransferase: KH389_03080, KH389_09960, KH389_11085, KH389_12550.
Pyruvate => Phosphoenolpyruvate. ATP + Pyruvate + H2O <=> AMP + Phosphoenolpyruvate + Orthophosphate (R00199, EC 2.7.9.2). Catalysed by pyruvate, water dikinase: ppsA (KH389_18820).
(R)-3-Hydroxybutanoyl-CoA <=> Crotonoyl-CoA. (R)-3-Hydroxybutanoyl-CoA <=> Crotonoyl-CoA + H2O (R03027, EC 4.2.1.55). Catalysed by 3-hydroxybutyryl-CoA dehydratase: KH389_07700.
Pyruvate => Oxaloacetate. ATP + Pyruvate + HCO3- <=> ADP + Orthophosphate + Oxaloacetate (R00344, EC 6.4.1.1). Catalysed by pyruvate carboxylase subunit A: KH389_26860; pyruvate carboxylase subunit B: oadA (KH389_26855).
alpha-D-Glucose => alpha-D-Glucose 6-phosphate. ATP + alpha-D-Glucose <=> ADP + alpha-D-Glucose 6-phosphate (R01786, EC 2.7.1.2). Catalysed by glucokinase: KH389_05285.
Hydrogen peroxide => Oxygen. 2 Hydrogen peroxide <=> Oxygen + 2 H2O (R00009, EC 1.11.1.6). Catalysed by catalase: katE (KH389_00325), KH389_16795, KH389_24160.
Acetyl phosphate <=> Acetyl-CoA. Acetyl-CoA + Orthophosphate <=> CoA + Acetyl phosphate (R00230, EC 2.3.1.8). Catalysed by phosphate acetyltransferase: pta (KH389_04165).
Acetate => Acetyl-CoA. ATP + Acetate + CoA <=> AMP + Diphosphate + Acetyl-CoA (R00235, EC 6.2.1.1). Catalysed by acetyl-CoA synthetase: acs (KH389_08040), KH389_09950, acs (KH389_23090).
10-Formyltetrahydrofolate => 5,10-Methenyltetrahydrofolate. 5,10-Methenyltetrahydrofolate + H2O <=> 10-Formyltetrahydrofolate + H+ (R01655, EC 3.5.4.9). Catalysed by methylenetetrahydrofolate dehydrogenase (NADP+) / methenyltetrahydrofolate cyclohydrolase: folD (KH389_18200).
5,10-Methenyltetrahydrofolate => 5,10-Methylenetetrahydrofolate. 5,10-Methylenetetrahydrofolate + NADP+ <=> 5,10-Methenyltetrahydrofolate + NADPH (R01220, EC 1.5.1.5). Catalysed by methylenetetrahydrofolate dehydrogenase (NADP+) / methenyltetrahydrofolate cyclohydrolase: folD.
5,10-Methylenetetrahydrofolate => 5-Methyltetrahydrofolate. 5-Methyltetrahydrofolate + NAD+ <=> 5,10-Methylenetetrahydrofolate + NADH + H+ (R07168, EC 1.5.1.54). Catalysed by methylenetetrahydrofolate reductase (NADH): metF (KH389_02025).
Propanoyl-CoA => Propenoyl-CoA. Electron-transferring flavoprotein + Propanoyl-CoA <=> Reduced electron-transferring flavoprotein + Propenoyl-CoA (R04432, EC 1.3.8.1). Catalysed by butyryl-CoA dehydrogenase: KH389_09965.
3-Oxopropanoate => Acetyl-CoA. 3-Oxopropanoate + CoA + NAD+ <=> Acetyl-CoA + CO2 + NADH + H+ (R00705, EC 1.2.1.18, 1.2.1.27). Catalysed by malonate-semialdehyde dehydrogenase (acetylating) / methylmalonate-semialdehyde dehydrogenase: KH389_03185, KH389_03250.
3-Oxopropanoate => Acetyl-CoA. 3-Oxopropanoate + CoA + NADP+ <=> Acetyl-CoA + CO2 + NADPH + H+ (R00706, EC 1.2.1.18). Catalysed by malonate-semialdehyde dehydrogenase (acetylating) / methylmalonate-semialdehyde dehydrogenase: KH389_03185, KH389_03250.
Oxaloacetate => Phosphoenolpyruvate. ATP + Oxaloacetate <=> ADP + Phosphoenolpyruvate + CO2 (R00341, EC 4.1.1.49). Catalysed by phosphoenolpyruvate carboxykinase (ATP): KH389_01105.
(S)-Malate <=> Pyruvate + CO2. (S)-Malate + NADP+ <=> Pyruvate + CO2 + NADPH + H+ (R00216, EC 1.1.1.40). Catalysed by malate dehydrogenase (oxaloacetate-decarboxylating)(NADP+): KH389_25355.
D-Ribose 5-phosphate <=> 5-Phospho-alpha-D-ribose 1-diphosphate. ATP + D-Ribose 5-phosphate <=> AMP + 5-Phospho-alpha-D-ribose 1-diphosphate (R01049, EC 2.7.6.1). Catalysed by ribose-phosphate pyrophosphokinase: KH389_03925.
Pyruvate => Acetyl-CoA. Pyruvate + CoA + NAD+ <=> Acetyl-CoA + CO2 + NADH + H+ (R00209, EC 1.2.1.104). Catalysed by pyruvate dehydrogenase E1 component: aceE (KH389_14415), mdeB (KH389_22155), aceE (KH389_24970); dihydrolipoyl dehydrogenase: lpdA; pyruvate dehydrogenase E2 component (dihydrolipoyllysine-residue acetyltransferase): KH389_02860, aceF (KH389_24975).
Butanoyl-CoA => Crotonoyl-CoA. Butanoyl-CoA + FAD <=> FADH2 + Crotonoyl-CoA (R01175, EC 1.3.8.1). Catalysed by butyryl-CoA dehydrogenase: KH389_09965.
(S)-3-Hydroxybutanoyl-CoA <=> Acetoacetyl-CoA. (S)-3-Hydroxybutanoyl-CoA + NADP+ <=> Acetoacetyl-CoA + NADPH + H+ (R01976, EC 1.1.1.157). Catalysed by 3-hydroxybutyryl-CoA dehydrogenase: KH389_11080, paaC (KH389_15270).
D-Glyceraldehyde 3-phosphate => 3-Phospho-D-glycerate. D-Glyceraldehyde 3-phosphate + NADP+ + H2O <=> 3-Phospho-D-glycerate + NADPH + H+ (R01058, EC 1.2.1.9). Catalysed by glyceraldehyde-3-phosphate dehydrogenase (NADP+): KH389_12410.
2-Oxoglutarate => Succinyl-CoA. 2-Oxoglutarate + CoA + NAD+ <=> Succinyl-CoA + CO2 + NADH + H+ (R08549, EC 1.2.1.105). Catalysed by 2-oxoglutarate dehydrogenase E1 component: KH389_09325; dihydrolipoyl dehydrogenase: lpdA; 2-oxoglutarate dehydrogenase E2 component (dihydrolipoamide succinyltransferase): odhB.
alpha-D-Glucose 6-phosphate <=> beta-D-Fructose 6-phosphate (R02740, EC 5.3.1.9). Catalysed by glucose-6-phosphate isomerase: pgi.
L-Serine => Ammonia + Pyruvate. L-Serine <=> Pyruvate + Ammonia (R00220, EC 4.3.1.17, 4.3.1.19). Catalysed by L-serine dehydratase: KH389_05195, KH389_25185; threonine dehydratase: KH389_07675, ilvA (KH389_13665), ilvA (KH389_25675); L-serine/L-threonine ammonia-lyase: KH389_13065.
Ammonia => Carbamoyl phosphate. ATP + Ammonia + HCO3- <=> ADP + Carbamoyl phosphate + H2O (R00150, EC 2.7.2.2). Catalysed by carbamate kinase: arcC (KH389_05220).
Formate => CO2. Formate + NAD+ <=> H+ + CO2 + NADH (R00519, EC 1.17.1.9). Catalysed by formate dehydrogenase major subunit: fdnG (KH389_15035), fdnG (KH389_24130); formate dehydrogenase iron-sulfur subunit: fdxH (KH389_15040), fdxH (KH389_24125).
D-Gluconic acid => 6-Phospho-D-gluconate. ATP + D-Gluconic acid <=> ADP + 6-Phospho-D-gluconate (R01737, EC 2.7.1.12). Catalysed by gluconokinase: KH389_13650.
Formaldehyde => Formate. S-Formylglutathione + H2O <=> Formate + Glutathione (R00527, EC 3.1.2.12). Catalysed by S-formylglutathione hydrolase: fghA (KH389_06065).
Formaldehyde => Formate. Formaldehyde + NAD+ + H2O <=> Formate + NADH + H+ (R00604, EC 1.2.1.46). Catalysed by glutathione-independent formaldehyde dehydrogenase: fdhA (KH389_25045).
Formaldehyde => Formate. S-(Hydroxymethyl)glutathione + NAD+ <=> S-Formylglutathione + NADH + H+ (R06983, EC 1.1.1.284). Catalysed by S-(hydroxymethyl)glutathione dehydrogenase / alcohol dehydrogenase: KH389_06060.

Modules complete in this genome:
Serine biosynthesis, glycerate-3P => serine (M00020)
Cysteine biosynthesis, serine => cysteine (M00021)
Citrate cycle, first carbon oxidation, oxaloacetate => 2-oxoglutarate (M00010)
Citrate cycle, second carbon oxidation, 2-oxoglutarate => oxaloacetate (M00011)
Glycolysis, core module involving three-carbon compounds (M00002)
Pentose phosphate pathway (Pentose phosphate cycle) (M00004)
PRPP biosynthesis, ribose-5P => PRPP (M00005)
Pentose phosphate pathway, oxidative phase, glucose-6P => ribulose-5P (M00006)
Pentose phosphate pathway, non-oxidative phase, fructose-6P => ribose-5P (M00007)
Entner-Doudoroff pathway, glucose-6P => glyceraldehyde-3P + pyruvate (M00008)
Citrate cycle (TCA cycle, Krebs cycle) (M00009)
Glycine cleavage system (M00621)
Pyruvate oxidation, pyruvate => acetyl-CoA (M00307)
Methylcitrate cycle (M00982)
